Beta-alanine metabolism in Streptococcus mitis B6
Subsystem of AGORA2 Streptococcus mitis B6, a genome-scale metabolic model of Streptococcus mitis B6, version 2.01. It holds 6 reactions and 9 genes.

1. Aminobutyraldehyde Dehydrogenase, EC 1.2.1.-, 1.2.1.19, 1.2.1.3
   4-Aminobutanal + Water + Nicotinamide adenine dinucleotide -> 4-Aminobutanoate + 2 proton + Nicotinamide adenine dinucleotide - reduced  (cytosol)
   Genes: YP_003446245.1 or smi_1133

2. beta-Alanyl-CoA cmmonia-lyase
   beta-Alanyl-CoA <-> proton + Ammonium + acryloyl-CoA(4-)  (cytosol)
   Genes: YP_003447063.1 or smi_1967

3. beta-Alanyl-N(pai)-methyl-L-histidine hydrolase
   Anserine + Water <-> 3-Methylhistidine + beta-alanine  (cytosol)
   Genes: smi_0679

4. B-alanine-pyruvate aminotransferase, EC 2.6.1.18
   beta-alanine + Pyruvate <-> L-alanine + 3-oxopropanoate  (cytosol)

5. N-(D-1-carboxyethyl)-beta-alanine:NAD+ oxidoreductase(beta-alanine-forming)
   beta-Alanopine + Water + Nicotinamide adenine dinucleotide <-> beta-alanine + proton + Nicotinamide adenine dinucleotide - reduced + Pyruvate  (cytosol)
   Genes: YP_003446663.1 or smi_1561

6. N-Acetyl-beta-alanine amidohydrolase
   Water + N-Acetyl-beta-alanine <-> Acetate + beta-alanine  (cytosol)
   Genes: smi_0202 or YP_003445355.1